Histidine metabolism in an organism or community that the file does not name
Subsystem of bin67.mdl (vicru93/Community-scale-metabolic-modelling-in-AD), a genome-scale metabolic model of an organism or community that the file does not name. It holds 10 reactions.
The model file names no subsystems; reactions are grouped by the subsystem or pathway that their identifiers have in BiGG, VMH, KEGG or MetaCyc, so a group may be only a fragment of its pathway.

1. 1-(5-phospho-D-ribosyl)-ATP:diphosphate phospho-alpha-D-ribosyl-transferase, EC 2.4.2.17
   ATP + PRPP -> Phosphoribosyl-ATP + PPi + H+  (cytosol)

2. Phosphoribosyl-ATP pyrophosphohydrolase, EC 3.6.1.31
   H2O + Phosphoribosyl-ATP -> PPi + 2 H+ + Phosphoribosyl-AMP  (cytosol)

3. 1-(5-phospho-D-ribosyl)-AMP 1,6-hydrolase, EC 3.5.4.19
   Phosphoribosyl-AMP + H2O -> phosphoribosylformiminoaicar-phosphate  (cytosol)

4. N-(5'-Phospho-D-ribosylformimino)-5-amino-1- (5''-phospho-D-ribosyl)-4-imidazolecarboxamide ketol-isomerase, EC 5.3.1.16
   H+ + phosphoribosylformiminoaicar-phosphate -> phosphoribulosylformimino-AICAR-phosphate  (cytosol)

5. Imidazole-glycerol-3-phosphate synthase, EC 4.3.2.10, 2.4.2.-, 4.1.3.-
   L-Glutamine + phosphoribulosylformimino-AICAR-phosphate -> D-erythro-imidazol-glycerol-phosphate + AICAR + L-Glutamate + 2 H+  (cytosol)

6. 5-Amino-2-oxopentanoate:2-oxoglutarate aminotransferase, EC 2.6.1.9
   imidazole acetol-phosphate + L-Glutamate -> L-histidinol-phosphate + 2-Oxoglutarate  (cytosol)

7. L-Histidinol-phosphate phosphohydrolase, EC 3.1.3.15
   H2O + L-histidinol-phosphate -> L-Histidinol + Phosphate  (cytosol)

8. L-Histidinol:NAD+ oxidoreductase, EC 1.1.1.23
   NAD + L-Histidinol -> L-Histidinal + NADH + H+  (cytosol)

9. L-Histidinal:NAD+ oxidoreductase, EC 1.1.1.23
   H2O + NAD + L-Histidinal -> NADH + 2 H+ + L-Histidine  (cytosol)

10. D-erythro-1-(Imidazol-4-yl)glycerol 3-phosphate hydro-lyase, EC 4.2.1.19
   D-erythro-imidazol-glycerol-phosphate -> H2O + imidazole acetol-phosphate  (cytosol)